One subsystem of Path2Models BMID000000142703, a genome-scale metabolic model of Psychroflexus torquis (strain ATCC 700755 / ACAM 623): 7 reactions and 13 genes.
The model assigns no subsystems; reactions are grouped by the KEGG pathway of their KEGG reaction, so a group may be only a fragment of its pathway. Arrows are two-way because the pipeline did not curate directions.

1. Acetyl-CoA:acetyl-CoA C-acetyltransferase, EC 2.3.1.16, 2.3.1.9
   CoA + acetoacetyl-CoA(4-) ⇌ 2 acetyl-CoA(4-)  (intracellular)
   Genes: P700755_000110

2. Acetyl-CoA:carbon-dioxide ligase (ADP-forming), EC 6.4.1.2
   H(+) + malonyl-CoA(5-) + ADP + phosphate ⇌ acetyl-CoA(4-) + ATP + bicarbonate  (intracellular)
   Genes: P700755_000085 or P700755_001984 or P700755_001985 or P700755_002607

3. Propanoyl-CoA:carbon-dioxide ligase (ADP-forming), EC 6.4.1.3
   H(+) + (S)-methylmalonyl-CoA(5-) + ADP + phosphate ⇌ ATP + bicarbonate + propionyl-CoA(4-)  (intracellular)
   Genes: P700755_003250 or P700755_003251

4. Succinate:CoA ligase (ADP-forming), EC 6.2.1.4, 6.2.1.5
   ADP + phosphate + succinyl-CoA(5-) ⇌ CoA + succinate(2-) + ATP  (intracellular)
   Genes: P700755_003101 or P700755_003870

5. Succinate:CoA ligase (GDP-forming), EC 6.2.1.4
   H(+) + CoA + succinate(2-) + GTP ⇌ GDP(2-) + phosphate + succinyl-CoA(5-)  (intracellular)
   Genes: P700755_003101 or P700755_003870

6. (R)-Methylmalonyl-CoA CoA-carbonylmutase, EC 5.4.99.2
   succinyl-CoA(5-) ⇌ (R)-methylmalonyl-CoA(5-)  (intracellular)
   Genes: P700755_002645 or P700755_003915 or P700755_003916

7. Methylmalonyl-CoA epimerase, EC 5.1.99.1
   (R)-methylmalonyl-CoA(5-) ⇌ (S)-methylmalonyl-CoA(5-)  (intracellular)
   Genes: P700755_001126

Genes: P700755_003101, P700755_003870, P700755_000110, P700755_002645, P700755_003915, P700755_003916, P700755_001126, P700755_003250, P700755_003251, P700755_000085, P700755_001984, P700755_001985, P700755_002607

Subsystem: Propanoate metabolism